One subsystem of Mada106 (Talon-Jost/SynCom), a genome-scale metabolic model of an organism or community that the file does not name: 35 reactions and 6 genes.

- NAD + Ethanol <=> H+ + NADH + Acetaldehyde in the cytosol. Ethanol:NAD+ oxidoreductase (EC 1.1.1.1), encoded by gnl_DSMZ_unitig_0_quiver_consensus_2879521_2878382.
- NAD + Glycerol <=> H+ + NADH + D-Glyceraldehyde in the cytosol. Glycerol:NAD+ oxidoreductase (EC 1.1.1.21, 1.1.1.139), encoded by gnl_DSMZ_unitig_0_quiver_consensus_2879521_2878382 or gnl_DSMZ_unitig_0_quiver_consensus_3015558_3014731 or gnl_DSMZ_unitig_0_quiver_consensus_3145534_3146394.
- NAD + Retinol <=> H+ + NADH + Retinal in the cytosol. Retinol:NAD+ oxidoreductase (EC 1.1.1.105), encoded by gnl_DSMZ_unitig_0_quiver_consensus_251566_252099 or gnl_DSMZ_unitig_0_quiver_consensus_2879521_2878382.
- H2O + O2 + Tryptamine => H2O2 + NH3 + Indoleacetaldehyde in the cytosol. Tryptamine:oxygen oxidoreductase(deaminating)(flavin-containing) (EC 1.4.3.4, 1.4.3.9), encoded by gnl_DSMZ_unitig_0_quiver_consensus_1225161_1226444.
- H+ + NADH + Propanal <=> NAD + Optal in the cytosol. Propane-1,3-diol:NAD+ 1-oxidoreductase (EC 1.1.1.202), encoded by gnl_DSMZ_unitig_0_quiver_consensus_2871294_2872535 or gnl_DSMZ_unitig_0_quiver_consensus_2879521_2878382.
- H2O + O2 + Tyramine => H2O2 + NH3 + 4-Hydroxyphenylacetaldehyde in the cytosol. Tyramine:oxygen oxidoreductase(deaminating)(flavin-containing) (EC 1.4.3.4, 1.4.3.9), encoded by gnl_DSMZ_unitig_0_quiver_consensus_1225161_1226444.
- NAD + Tyrosol <=> H+ + NADH + 4-Hydroxyphenylacetaldehyde in the cytosol. 4-Hydroxyphenylethanol:NAD+ oxidoreductase (EC 1.1.1.1), encoded by gnl_DSMZ_unitig_0_quiver_consensus_2879521_2878382.
- H2O + O2 + Aminoacetone => H2O2 + NH3 + 2-Oxopropanal in the cytosol. Aminoacetone:oxygen oxidoreductase(deaminating)(flavin-containing) (EC 1.4.3.4, 1.4.3.9), encoded by gnl_DSMZ_unitig_0_quiver_consensus_1225161_1226444.
- H2O + O2 + Arterenol => H2O2 + NH3 + 3,4-Dihydroxymandelaldehyde in the cytosol. 4-[(1R)-2-Amino-1-hydroxyethyl]-1,2-benzenediol:oxygen oxidoreductase(deaminating)(flavin-containing) (EC 1.4.3.4, 1.4.3.9), encoded by gnl_DSMZ_unitig_0_quiver_consensus_1225161_1226444.
- NAD + 3,4-Dihydroxyphenylethyleneglycol <=> H+ + NADH + 3,4-Dihydroxymandelaldehyde in the cytosol. 3,4-Dihydroxyphenylethyleneglycol:NAD+ oxidoreductase (EC 1.1.1.1), encoded by gnl_DSMZ_unitig_0_quiver_consensus_2879521_2878382.
- NAD + 2-phenylethanol <=> H+ + NADH + alpha-Tolualdehyde in the cytosol. Phenylethylalcohol:NAD+ oxidoreductase (EC 1.1.1.1), encoded by gnl_DSMZ_unitig_0_quiver_consensus_2879521_2878382.
- H2O + O2 + Phenethylamine => H2O2 + NH3 + alpha-Tolualdehyde in the cytosol. Phenethylamine:oxygen oxidoreductase (deaminating) (EC 1.4.3.4, 1.4.3.9), encoded by gnl_DSMZ_unitig_0_quiver_consensus_1225161_1226444.
- H2O + O2 + Serotonin => H2O2 + NH3 + 5-Hydroxyindoleacetaldehyde in the cytosol. 5-Hydroxytryptamine:oxygen oxidoreductase(deaminating)(flavin-containing) (EC 1.4.3.4, 1.4.3.9), encoded by gnl_DSMZ_unitig_0_quiver_consensus_1225161_1226444.
- H2O + O2 + L-Adrenaline => H2O2 + Methanamine + 3,4-Dihydroxymandelaldehyde in the cytosol. 4-[(1R)-1-Hydroxy-2-(methylamino)ethyl]-1,2-benzenediol:oxygen oxidoreductase(deaminating)(flavin-containing) (EC 1.4.3.4, 1.4.3.9), encoded by gnl_DSMZ_unitig_0_quiver_consensus_1225161_1226444.
- H2O + O2 + N-Acetylputrescine => H2O2 + NH3 + N4-Acetylaminobutanal in the cytosol. N-Acetylputrescine:oxygen oxidoreductase(deaminating)(flavin-containing) (EC 1.4.3.4, 1.4.3.9), encoded by gnl_DSMZ_unitig_0_quiver_consensus_1225161_1226444.
- H2O + O2 + Dopamine => H2O2 + NH3 + Protocatechuatealdehyde in the cytosol. 4-(2-Aminoethyl)-1,2-benzenediol:oxygen oxidoreductase(deaminating)(flavin-containing) (EC 1.4.3.4, 1.4.3.9), encoded by gnl_DSMZ_unitig_0_quiver_consensus_1225161_1226444.
- H2O + O2 + 3-Methylhistamine => H2O2 + NH3 + Methylimidazoleacetaldehyde in the cytosol. N-Methylhistamine:oxygen oxidoreductase (deaminating) (copper-containing) (EC 1.4.3.4, 1.4.3.9), encoded by gnl_DSMZ_unitig_0_quiver_consensus_1225161_1226444.
- NAD + 5beta-Cholestane-3alpha,7alpha,26-triol <=> H+ + NADH + 3alpha,7alpha-Dihydroxy-5beta-cholestan-26-al in the cytosol. rxn03282 (EC 1.1.1.1), encoded by gnl_DSMZ_unitig_0_quiver_consensus_2879521_2878382.
- H2O + O2 + 3-Methoxytyramine => H2O2 + NH3 + 3-Methoxy-4-hydroxyphenylacetaldehyde in the cytosol. 3-Methoxytyramine:oxygen oxidoreductase (deaminating) (copper-containing) (EC 1.4.3.4, 1.4.3.9), encoded by gnl_DSMZ_unitig_0_quiver_consensus_1225161_1226444.
- H2O + O2 + L-Normetanephrine => H2O2 + NH3 + 3-Methoxy-4-hydroxyphenylglycolaldehyde in the cytosol. L-Normetanephrine:oxygen oxidoreductase (deaminating) (copper-containing) (EC 1.4.3.4, 1.4.3.9), encoded by gnl_DSMZ_unitig_0_quiver_consensus_1225161_1226444.
- H2O + O2 + L-Metanephrine => H2O2 + Methanamine + 3-Methoxy-4-hydroxyphenylglycolaldehyde in the cytosol. L-Metanephrine:oxygen oxidoreductase (deaminating) (flavin-containing) (EC 1.4.3.4, 1.4.3.9), encoded by gnl_DSMZ_unitig_0_quiver_consensus_1225161_1226444.
- O2 + 3-Hydroxykynurenamine => H2O2 + NH3 + Quinoline-4,8-diol in the cytosol. 3-Hydroxykynurenamine:oxygen oxidoreductase(deaminating)(flavin-containing) (EC 1.4.3.4, 1.4.3.9), encoded by gnl_DSMZ_unitig_0_quiver_consensus_1225161_1226444.
- O2 + 5-Hydroxykynurenamine => H2O2 + NH3 + Quinoline-4,6-diol in the cytosol. 5-Hydroxykynurenamine:oxygen oxidoreductase(deaminating)(flavin-containing) (EC 1.4.3.4, 1.4.3.9), encoded by gnl_DSMZ_unitig_0_quiver_consensus_1225161_1226444.
- NAD + Isoamyl alcohol <=> H+ + NADH + 3-Methylbutanal in the cytosol. 3-Methylbutanol:NAD(P) oxidoreductase (EC 1.1.1.1), encoded by gnl_DSMZ_unitig_0_quiver_consensus_2879521_2878382.
- NAD + 1-Naphthalenemethanol <=> H+ + NADH + 1-Naphthaldehyde in the cytosol. 1-hydroxymethylnaphthalene:NAD+ oxidoreductase (EC 1.1.1.1), encoded by gnl_DSMZ_unitig_0_quiver_consensus_2879521_2878382.
- NAD + (2-Naphthyl)methanol <=> H+ + NADH + 2-Naphthaldehyde in the cytosol. (2-naphthyl)methanol:NAD+ oxidoreductase (EC 1.1.1.1), encoded by gnl_DSMZ_unitig_0_quiver_consensus_2879521_2878382.
- H+ + NADH + Chloral hydrate => H2O + NAD + Trichloroethanol in the cytosol. Trichloroethanol:NAD+ oxidoreductase (EC 1.1.1.1), encoded by gnl_DSMZ_unitig_0_quiver_consensus_2879521_2878382.
- H+ + NADH + Aldophosphamide <=> NAD + Alcophosphamide in the cytosol. alcophosphamide:NAD+ oxidoreductase (EC 1.1.1.1), encoded by gnl_DSMZ_unitig_0_quiver_consensus_2879521_2878382.
- NAD + 2-Phenyl-1,3-propanediol monocarbamate <=> H+ + NADH + 3-Carbamoyl-2-phenylpropionaldehyde in the cytosol. 2-phenyl-1,3-propanediol monocarbamate:NAD+ oxidoreductase (EC 1.1.1.1), encoded by gnl_DSMZ_unitig_0_quiver_consensus_2879521_2878382.
- NAD + 4-Hydroxy-5-phenyltetrahydro-1,3-oxazin-2-one <=> H+ + NADH + 5-Phenyl-1,3-oxazinane-2,4-dione in the cytosol. 4-hydroxy-5-phenyltetrahydro-1,3-oxazin-2-one:NAD+ oxidoreductase (EC 1.1.1.1), encoded by gnl_DSMZ_unitig_0_quiver_consensus_2879521_2878382.
- H2O + O2 + Didemethylcitalopram => H2O2 + NH3 + Citalopram aldehyde in the cytosol. didemethylcitalopram:oxygen oxidoreductase(deaminating)(flavin-containing) (EC 1.4.3.4, 1.4.3.9), encoded by gnl_DSMZ_unitig_0_quiver_consensus_1225161_1226444.
- H2O + O2 + Citalopram => H2O2 + Citalopram aldehyde + (CH3)2NH in the cytosol. Citalopram:oxygen oxidoreductase(deaminating)(flavin-containing) (EC 1.4.3.4, 1.4.3.9), encoded by gnl_DSMZ_unitig_0_quiver_consensus_1225161_1226444.
- H2O + O2 + Demethylcitalopram => H2O2 + Methanamine + Citalopram aldehyde in the cytosol. Demethylcitalopram:oxygen oxidoreductase(deaminating)(flavin-containing) (EC 1.4.3.4, 1.4.3.9), encoded by gnl_DSMZ_unitig_0_quiver_consensus_1225161_1226444.
- NAD + trans-3-Chloro-2-propene-1-ol <=> H+ + NADH + 3-Chloroallyl aldehyde in the cytosol. trans-3-Chloro-2-propene-1-ol:NAD+ oxidoreductase (EC 1.1.1.1), encoded by gnl_DSMZ_unitig_0_quiver_consensus_2879521_2878382.
- NAD + cis-3-Chloro-2-propene-1-ol <=> H+ + NADH + cis-3-Chloroallyl aldehyde in the cytosol. cis-3-Chloro-2-propene-1-ol:NAD+ oxidoreductase (EC 1.1.1.1), encoded by gnl_DSMZ_unitig_0_quiver_consensus_2879521_2878382.

Genes: gnl_DSMZ_unitig_0_quiver_consensus_2879521_2878382, gnl_DSMZ_unitig_0_quiver_consensus_3015558_3014731, gnl_DSMZ_unitig_0_quiver_consensus_3145534_3146394, gnl_DSMZ_unitig_0_quiver_consensus_251566_252099, gnl_DSMZ_unitig_0_quiver_consensus_1225161_1226444, gnl_DSMZ_unitig_0_quiver_consensus_2871294_2872535

Subsystem: salidroside biosynthesis